One subsystem of SRR9274842.asm1 (Gibbons-Lab/2021_microbiome_course_data), a genome-scale metabolic model of an organism or community that the file does not name: 17 reactions and 18 genes.
The model file names no subsystems; reactions are grouped by the subsystem or pathway that their identifiers have in BiGG, VMH, KEGG or MetaCyc, so a group may be only a fragment of its pathway.

reaction | equation | compartment | EC | gene rule | PMID
Alcohol dehydrogenase (butanol) NADP depnedent | Butanol + NADP+ => Butanal + H+ + NADPH | cytosol | 1.1.1.-, 1.1.1.1, 1.1.1.188, 1.1.1.2, 1.1.1.21 | k141_181_69 | -
Butanol synthase | Butanal + H+ + NADH <=> 1-Butanol + NAD+ | cytosol | 1.1.1.- | k141_181_69 or k141_181_79 or k141_247_11 or k141_300_133 | -
Butanol synthase (NADPH) | Butanal + H+ + NADPH => 1-Butanol + NADP+ | cytosol | 1.1.1.-, 1.1.1.1, 1.1.1.188, 1.1.1.2, 1.1.1.21 | k141_181_69 | -
3-HYDROXYBUTYRATE-DEHYDROGENASE-RXN | (R)-3-Hydroxybutanoate + NAD+ <=> Acetoacetate + H+ + NADH | cytosol | 1.1.1.30 | k141_105_224 or k141_108_18 or k141_41_70 | -
R R  butanediol dehydrogenase | R R 2 3 Butanediol + NAD+ <=> R Acetoin + H+ + NADH | cytosol | 1.1.1.4 | k141_41_67 or k141_458_12 | -
Acetoin dehydrogenase | R Acetoin + NAD+ => Diacetyl + H+ + NADH | cytosol | 1.1.1.303 | k141_41_70 | -
ACTD_1 | Diacetyl + NADH + H+ => R Acetoin + NAD+ | cytosol | - | k141_38_58 | -
SAOR | Diacetyl + NADH + H+ => S-acetoin + NAD+ | cytosol | - | k141_38_58 | -
AAAN | Acetaldehyde + Acetyl-CoA + H+ + NADH <=> S-acetoin + CoA + NAD+ | cytosol | - | k141_105_227 | -
Butyrate kinase | ATP + Butyrate (n-C4:0) <=> ADP + Butanoyl phosphate | cytosol | 2.7.2.7 | k141_345_77 | -
Phosphate butyryltransferase | Butanoyl-CoA + Phosphate <=> Butanoyl phosphate + CoA | cytosol | 2.3.1.19 | k141_345_78 or k141_362_61 | -
HCO3 equilibration reaction | CO2 + H2O <=> H+ + Bicarbonate | cytosol | 4.2.1.1 | k141_105_257 or k141_391_76 (can also be spontaneous) | -
HMGL_2 | Hydroxymethylglutaryl CoA => Acetoacetate + Acetyl-CoA | cytosol | - | k141_300_102 | -
T2ECR | Crotonoyl-CoA + H+ + NADPH => Butanoyl-CoA + NADP+ | cytosol | - | k141_391_62 | -
BNOCA | Butanoyl-CoA + H+ + NADPH => Butanal + CoA + NADP+ | cytosol | - | k141_181_69 | -
Butyryl-coA reductase (NADH) | Butanoyl-CoA + H+ + NADH => Butanal + CoA + NAD+ | cytosol | 1.2.1.10, 1.2.1.57, 1.2.1.87 | k141_181_69 | -
VACOAI_2 | 4 H+ + Vinylacetyl-CoA <=> Crotonyl-CoA | cytosol | - | - | -

Subsystem: Butanoate metabolism